F_prausnitzii_A2165 (cumbof/muODE): anteiso-branched-chain fatty acid biosynthesis
Organism: an organism or community that the file does not name
87 reactions and 8 genes.

- 2-Oxoglutarate + L-Leucine ⇌ L-Glutamate + 4MOP in the cytosol. L-Leucine:2-oxoglutarate aminotransferase (EC 2.6.1.42), encoded by CP022479_1_1668.
- 2-Oxoglutarate + L-Valine ⇌ L-Glutamate + 3-Methyl-2-oxobutanoate in the cytosol. L-Valine:2-oxoglutarate aminotransferase (EC 2.6.1.42), encoded by CP022479_1_1668.
- 2-Oxoglutarate + L-Isoleucine ⇌ L-Glutamate + 3MOP in the cytosol. L-Isoleucine:2-oxoglutarate aminotransferase (EC 2.6.1.42), encoded by CP022479_1_1668.
- H+ + NADH + (2E)-Dodecenoyl-[acp] → NAD + Dodecanoyl-ACP in the cytosol. Dodecanoyl-[acyl-carrier protein]:malonyl-CoA C-acyltransferase(decarboxylating, oxoacyl- and enoyl-reducing) (EC 1.3.1.9), encoded by CP022479_1_2161 or CP022479_1_2350.
- H+ + Dodecanoyl-ACP + Malonyl-acyl-carrierprotein- → CO2 + 3-oxotetradecanoyl-acp + ACP in the cytosol. dodecanoyl-[acyl-carrier-protein]:malonyl-[acyl-carrier-protein] C-acyltransferase (decarboxylating) (EC 2.3.1.179, 2.3.1.41), encoded by CP022479_1_2160 or CP022479_1_2165 or CP022479_1_2350.
- NADP + HMA ⇌ H+ + NADPH + 3-oxotetradecanoyl-acp in the cytosol. (3R)-3-Hydroxytetradecanoyl-[acyl-carrier-protein]:NADP+ oxidoreductase (EC 2.3.1.85, 2.3.1.86), encoded by CP022479_1_2350.
- H2O + Dodecanoyl-ACP → H+ + ACP + ddca in the cytosol. Dodecanoyl-[acyl-carrier-protein] hydrolase (EC 3.1.2.21), encoded by CP022479_1_1044 or CP022479_1_1084 or CP022479_1_402.
- (R)-3-Hydroxybutanoyl-[acyl-carrier protein] → H2O + But-2-enoyl-[acyl-carrier protein] in the cytosol. (3R)-3-Hydroxybutanoyl-[acyl-carrier-protein] hydro-lyase (EC 4.2.1.59), no gene assigned.
- H+ + NADH + But-2-enoyl-[acyl-carrier protein] → NAD + Butyryl-ACP in the cytosol. Butyryl-[acyl-carrier protein]:malonyl-CoA C-acyltransferase(decarboxylating, oxoacyl- and enoyl-reducing) (EC 1.3.1.9), encoded by CP022479_1_2161 or CP022479_1_2350.
- H+ + Butyryl-ACP + Malonyl-acyl-carrierprotein- → CO2 + 3-Oxohexanoyl-[acp] + ACP in the cytosol. butyryl-[acyl-carrier protein]:malonyl-[acyl-carrier-protein] C-acyltransferase (decarboxylating) (EC 2.3.1.179, 2.3.1.41), encoded by CP022479_1_2160 or CP022479_1_2165 or CP022479_1_2350.
- NADP + D-3-Hydroxyhexanoyl-[acp] ⇌ H+ + NADPH + 3-Oxohexanoyl-[acp] in the cytosol. (3R)-3-Hydroxyhexanoyl-[acyl-carrier-protein]:NADP+ oxidoreductase (EC 2.3.1.85, 2.3.1.86), encoded by CP022479_1_2350.
- H+ + NADPH + But-2-enoyl-[acyl-carrier protein] → NADP + Butyryl-ACP in the cytosol. Butyryl-[acyl-carrier protein]:malonyl-CoA C-acyltransferase(decarboxylating, oxoacyl- and enoyl-reducing and thioester-hydrolysing) (EC 1.3.1.10, 1.3.1.104, 1.3.1.39), encoded by CP022479_1_2161.
- (R)-3-Hydroxyacyl-[acyl-carrier protein] ⇌ H2O + But-2-enoyl-[acyl-carrier protein] in the cytosol. 3-hydroxyacyl-[acyl-carrier-protein] dehydratase (n-C4:0) (EC 4.2.1.59), no gene assigned.
- D-3-Hydroxyhexanoyl-[acp] ⇌ H2O + (2E)-Hexenoyl-[acp] in the cytosol. (3R)-3-Hydroxybutanoyl-[acyl-carrier-protein] hydro-lyase (EC 2.3.1.85, 2.3.1.86), encoded by CP022479_1_2350.
- H+ + NADH + (2E)-Hexenoyl-[acp] → NAD + Hexanoyl-ACP in the cytosol. Hexanoyl-[acyl-carrier protein]:malonyl-CoA C-acyltransferase(decarboxylating, oxoacyl- and enoyl-reducing) (EC 1.3.1.9), encoded by CP022479_1_2161 or CP022479_1_2350.
- H+ + Hexanoyl-ACP + Malonyl-acyl-carrierprotein- → CO2 + 3-oxooctanoyl-acp + ACP in the cytosol. hexanoyl-[acyl-carrier protein]:malonyl-[acyl-carrier-protein] C-acyltransferase (decarboxylating) (EC 2.3.1.179, 2.3.1.41), encoded by CP022479_1_2160 or CP022479_1_2165 or CP022479_1_2350.
- NADP + (R)-3-Hydroxyoctanoyl-[acyl-carrier protein] ⇌ H+ + NADPH + 3-oxooctanoyl-acp in the cytosol. (3R)-3-Hydroxyoctanoyl-[acyl-carrier-protein]:NADP+ oxidoreductase (EC 2.3.1.85, 2.3.1.86), encoded by CP022479_1_2350.
- H+ + NADPH + (2E)-Hexenoyl-[acp] → NADP + Hexanoyl-ACP in the cytosol. Hexanoyl-[acyl-carrier protein]:oxoacyl- and enoyl-reducing and thioester-hydrolysing) (EC 2.3.1.85, 2.3.1.86), encoded by CP022479_1_2161 or CP022479_1_2350.
- R-3-hydroxypalmitoyl-acyl-carrierprotein- ⇌ H2O + (2E)-Hexadecenoyl-[acp] in the cytosol. (3R)-3-Hydroxypalmitoyl-[acyl-carrier-protein] hydro-lyase (EC 2.3.1.85, 2.3.1.86), encoded by CP022479_1_2350.
- H+ + NADH + (2E)-Hexadecenoyl-[acp] → NAD + hexadecanoyl-acp in the cytosol. Hexadecanoyl-[acyl-carrier protein]:malonyl-CoA C-acyltransferase(decarboxylating, oxoacyl- and enoyl-reducing) (EC 1.3.1.9), encoded by CP022479_1_2161 or CP022479_1_2350.
- H+ + NADPH + (2E)-Hexadecenoyl-[acp] → NADP + hexadecanoyl-acp in the cytosol. Hexadecanoyl-[acyl-carrier protein:malonyl-CoA C-acyltransferase(decarboxylating, oxoacyl- and enoyl-reducing and thioester-hydrolysing) (EC 2.3.1.85, 2.3.1.86), encoded by CP022479_1_2161 or CP022479_1_2350.
- H+ + NADH + (2E)-Hexadecenoyl-[acp] → NAD + Palmitoyl-ACP in the cytosol. trans hexadecenoyl-[acp] reductase (EC 1.3.1.9), encoded by CP022479_1_2161.
- H+ + NADPH + (2E)-Hexadecenoyl-[acp] ⇌ NADP + Palmitoyl-ACP in the cytosol. trans hexadecenoyl-[acp] reductase (NADPH, B-specific) (EC 1.3.1.10, 1.3.1.104, 1.3.1.39), encoded by CP022479_1_2161.
- (R)-3-Hydroxyoctanoyl-[acyl-carrier protein] → H2O + (2E)-Octenoyl-[acp] in the cytosol. (3R)-3-Hydroxybutanoyl-[acyl-carrier-protein] hydro-lyase (EC 2.3.1.85, 2.3.1.86), encoded by CP022479_1_2350.
- H+ + NADH + (2E)-Octenoyl-[acp] → NAD + Octanoyl-ACP in the cytosol. Octanoyl-[acyl-carrier protein]:malonyl-CoA C-acyltransferase(decarboxylating, oxoacyl- and enoyl-reducing) (EC 1.3.1.9), encoded by CP022479_1_2161 or CP022479_1_2350.
- H+ + Octanoyl-ACP + Malonyl-acyl-carrierprotein- → CO2 + 3-oxodecanoyl-acp + ACP in the cytosol. Octanoyl-[acyl-carrier protein]:malonyl-[acyl-carrier-protein] C-acyltransferase (decarboxylating) (EC 2.3.1.179, 2.3.1.41), encoded by CP022479_1_2160 or CP022479_1_2165 or CP022479_1_2350.
- H+ + NADPH + 3-oxodecanoyl-acp → NADP + (R)-3-Hydroxydecanoyl-[acyl-carrier protein] in the cytosol. (3R)-3-Hydroxydecanoyl-[acyl-carrier-protein]:NADP+ oxidoreductase (EC 2.3.1.85, 2.3.1.86), encoded by CP022479_1_2350.
- (R)-3-Hydroxydecanoyl-[acyl-carrier protein] ⇌ H2O + (2E)-Decenoyl-[acp] in the cytosol. (3R)-3-Hydroxybutanoyl-[acyl-carrier-protein] hydro-lyase (EC 2.3.1.85, 2.3.1.86), encoded by CP022479_1_2350.
- H+ + NADH + (2E)-Decenoyl-[acp] → NAD + Decanoyl-ACP in the cytosol. Decanoyl-[acyl-carrier protein]:malonyl-CoA C-acyltransferase(decarboxylating, oxoacyl- and enoyl-reducing) (EC 1.3.1.9), encoded by CP022479_1_2161 or CP022479_1_2350.
- H+ + Decanoyl-ACP + Malonyl-acyl-carrierprotein- → CO2 + 3-oxododecanoyl-acp + ACP in the cytosol. Decanoyl-[acyl-carrier protein]:malonyl-[acyl-carrier-protein] C-acyltransferase (decarboxylating) (EC 2.3.1.179, 2.3.1.41), encoded by CP022479_1_2160 or CP022479_1_2165 or CP022479_1_2350.
- NADP + D-3-Hydroxydodecanoyl-[acp] ⇌ H+ + NADPH + 3-oxododecanoyl-acp in the cytosol. (3R)-3-Hydroxydodecanoyl-[acyl-carrier-protein]:NADP+ oxidoreductase (EC 2.3.1.85, 2.3.1.86), encoded by CP022479_1_2350.
- H2O + Decanoyl-ACP → H+ + ACP + Decanoate in the cytosol. fatty-acyl-ACP hydrolase (EC 3.1.2.14), no gene assigned.
- H+ + NADPH + (2E)-Decenoyl-[acp] → NADP + Decanoyl-ACP in the cytosol. Decanoyl-[acyl-carrier protein]:malonyl-CoA C-acyltransferase(decarboxylating, oxoacyl- and enoyl-reducing and thioester-hydrolysing) (EC 2.3.1.85, 2.3.1.86), encoded by CP022479_1_2161 or CP022479_1_2350.
- H2O + Octanoyl-ACP → H+ + ACP + octanoate in the cytosol. fatty-acyl-ACP hydrolase (EC 3.1.2.14), no gene assigned.
- H+ + NADPH + (2E)-Octenoyl-[acp] → NADP + Octanoyl-ACP in the cytosol. Octanoyl-[acyl-carrier protein]:malonyl-CoA C-acyltransferase(decarboxylating, oxoacyl- and enoyl-reducing and thioester-hydrolysing) (EC 2.3.1.85, 2.3.1.86), encoded by CP022479_1_2161 or CP022479_1_2350.
- HMA ⇌ H2O + (2E)-Tetradecenoyl-[acp] in the cytosol. (3R)-3-Hydroxypalmitoyl-[acyl-carrier-protein] hydro-lyase (EC 2.3.1.85, 2.3.1.86), encoded by CP022479_1_2350.
- H+ + NADH + (2E)-Tetradecenoyl-[acp] → NAD + Myristoyl-ACP in the cytosol. Tetradecanoyl-[acyl-carrier protein]:malonyl-CoA C-acyltransferase(decarboxylating, oxoacyl- and enoyl-reducing) (EC 1.3.1.9), encoded by CP022479_1_2161 or CP022479_1_2350.
- H+ + Myristoyl-ACP + Malonyl-acyl-carrierprotein- → CO2 + 3-oxohexadecanoyl-acp + ACP in the cytosol. Tetradecanoyl-[acyl-carrier protein]:malonyl-[acyl-carrier-protein] C-acyltransferase (decarboxylating) (EC 2.3.1.179, 2.3.1.41), encoded by CP022479_1_2160 or CP022479_1_2165 or CP022479_1_2350.
- NADP + R-3-hydroxypalmitoyl-acyl-carrierprotein- ⇌ H+ + NADPH + 3-oxohexadecanoyl-acp in the cytosol. (3R)-3-Hydroxypalmitoyl-[acyl-carrier-protein]:NADP+ oxidoreductase (EC 2.3.1.85, 2.3.1.86), encoded by CP022479_1_2350.
- H2O + Myristoyl-ACP → H+ + ACP + Myristic acid in the cytosol. fatty-acyl-ACP hydrolase (EC 3.1.2.14), no gene assigned.
- H+ + NADPH + (2E)-Tetradecenoyl-[acp] → NADP + Myristoyl-ACP in the cytosol. Tetradecanoyl-[acyl-carrier protein]:malonyl-CoA C-acyltransferase(decarboxylating, oxoacyl- and enoyl-reducing and thioester-hydrolysing) (EC 2.3.1.85, 2.3.1.86), encoded by CP022479_1_2161 or CP022479_1_2350.
- NADP + (R)-3-Hydroxybutanoyl-[acyl-carrier protein] ⇌ H+ + NADPH + Acetoacetyl-ACP in the cytosol. (3R)-3-Hydroxybutanoyl-[acyl-carrier protein]:NADP+ oxidoreductase (EC 2.3.1.85, 2.3.1.86), encoded by CP022479_1_2350.
- H+ + Malonyl-acyl-carrierprotein- + Acetyl-ACP → CO2 + Acetoacetyl-ACP + ACP in the cytosol. Acyl-[acyl-carrier-protein]:malonyl-[acyl-carrier-protein] C-acyltransferase (decarboxylating) (EC 2.3.1.179, 2.3.1.41), encoded by CP022479_1_2160 or CP022479_1_2165 or CP022479_1_2350.
- H+ + NADPH + (2E)-Dodecenoyl-[acp] → NADP + Dodecanoyl-ACP in the cytosol. Dodecanoyl-[acyl-carrier protein]: malonyl-CoA C-acyltransferase(decarboxylating, oxoacyl- and enoyl-reducing and thioester-hydrolysing) (EC 2.3.1.85, 2.3.1.86), encoded by CP022479_1_2161 or CP022479_1_2350.
- H+ + NADPH + 4-methyl-3-oxo-hexanoyl-ACP ⇌ NADP + 4-methyl-3-hydroxy-hexanoyl-ACP in the cytosol. 4-methyl-3-oxo-hexanoyl-ACP:NADP+ oxidoreductase (EC 1.1.1.100), no gene assigned.
- H+ + NADPH + 6-methyl-3-oxo-octanoyl-ACP ⇌ NADP + 6-methyl-3-hydroxy-octanoyl-ACP in the cytosol. 6-methyl-3-oxo-octanoyl-ACP:NADP+ oxidoreductase (EC 1.1.1.100), no gene assigned.
- H+ + NADPH + 8-methyl-3-oxo-decanoyl-ACP ⇌ NADP + 8-methyl-3-hydroxy-decanoyl-ACP in the cytosol. 8-methyl-3-oxo-decanoyl-ACP:NADP+ oxidoreductase (EC 1.1.1.100), no gene assigned.
- H+ + NADPH + 10-methyl-3-oxo-dodecanoyl-ACP ⇌ NADP + 10-methyl-3-hydroxy-dodecanoyl-ACP in the cytosol. 10-methyl-3-oxo-dodecanoyl-ACP:NADP+ oxidoreductase (EC 1.1.1.100), no gene assigned.
- H+ + NADPH + 12-methyl-3-oxo-tetra-decanoyl-ACP ⇌ NADP + 12-methyl-3-hydroxy-tetra-decanoyl-ACP in the cytosol. 12-methyl-3-oxo-tetra-decanoyl-ACP:NADP+ oxidoreductase (EC 1.1.1.100), no gene assigned.
- H+ + NADPH + 14-methyl-3-oxo-hexa-decanoyl-ACP ⇌ NADP + 14-methyl-3-hydroxy-hexa-decanoyl-ACP in the cytosol. 14-methyl-3-oxo-hexa-decanoyl-ACP:NADP+ oxidoreductase (EC 1.1.1.100), no gene assigned.
- H+ + NADPH + 5-methyl-3-oxo-hexanoyl-ACP ⇌ NADP + 5-methyl-3-hydroxy-hexanoyl-ACP in the cytosol. 5-methyl-3-oxo-hexanoyl-ACP:NADP+ oxidoreductase (EC 1.1.1.100), no gene assigned.
- H+ + NADPH + 7-methyl-3-oxo-octanoyl-ACP ⇌ NADP + 7-methyl-3-hydroxy-octanoyl-ACP in the cytosol. 7-methyl-3-oxo-octanoyl-ACP:NADP+ oxidoreductase (EC 1.1.1.100), no gene assigned.
- H+ + NADPH + 9-methyl-3-oxo-decanoyl-ACP ⇌ NADP + 9-methyl-3-hydroxy-decanoyl-ACP in the cytosol. 9-methyl-3-oxo-decanoyl-ACP:NADP+ oxidoreductase (EC 1.1.1.100), no gene assigned.
- H+ + NADPH + 11-methyl-3-oxo-dodecanoyl-ACP ⇌ NADP + 11-methyl-3-hydroxy-dodecanoyl-ACP in the cytosol. 11-methyl-3-oxo-dodecanoyl-ACP:NADP+ oxidoreductase (EC 1.1.1.100), no gene assigned.
- H+ + NADPH + 13-methyl-3-oxo-tetra-decanoyl-ACP ⇌ NADP + 13-methyl-3-hydroxy-tetra-decanoyl-ACP in the cytosol. 13-methyl-3-oxo-tetra-decanoyl-ACP:NADP+ oxidoreductase (EC 1.1.1.100), no gene assigned.
- H+ + NADPH + 15-methyl-3-oxo-hexa-decanoyl-ACP ⇌ NADP + 15-methyl-3-hydroxy-hexa-decanoyl-ACP in the cytosol. 15-methyl-3-oxo-hexa-decanoyl-ACP:NADP+ oxidoreductase (EC 1.1.1.100), no gene assigned.
- H+ + NADPH + 4-methyl-3-oxo-pentanoyl-ACP ⇌ NADP + 4-methyl-3-hydroxy-pentanoyl-ACP in the cytosol. 4-methyl-3-oxo-pentanoyl-ACP:NADP+ oxidoreductase (EC 1.1.1.100), no gene assigned.
- H+ + NADPH + 6-methyl-3-oxo-heptanoyl-ACP ⇌ NADP + 6-methyl-3-hydroxy-heptanoyl-ACP in the cytosol. 6-methyl-3-oxo-heptanoyl-ACP:NADP+ oxidoreductase (EC 1.1.1.100), no gene assigned.
- H+ + NADPH + 8-methyl-3-oxo-nonanoyl-ACP ⇌ NADP + 8-methyl-3-hydroxy-nonanoyl-ACP in the cytosol. 8-methyl-3-oxo-nonanoyl-ACP:NADP+ oxidoreductase (EC 1.1.1.100), no gene assigned.
- H+ + NADPH + 10-methyl-3-oxo-undecanoyl-ACP ⇌ NADP + 10-methyl-3-hydroxy-undecanoyl-ACP in the cytosol. 10-methyl-3-oxo-undecanoyl-ACP:NADP+ oxidoreductase (EC 1.1.1.100), no gene assigned.
- H+ + NADPH + 12-methyl-3-oxo-tridecanoyl-ACP ⇌ NADP + 12-methyl-3-hydroxy-tridecanoyl-ACP in the cytosol. 12-methyl-3-oxo-tridecanoyl-ACP:NADP+ oxidoreductase (EC 1.1.1.100), no gene assigned.
- H+ + NADPH + 14-methyl-3-oxo-pentadecanoyl-ACP ⇌ NADP + 14-methyl-3-hydroxy-pentadecanoyl-ACP in the cytosol. 14-methyl-3-oxo-pentadecanoyl-ACP:NADP+ oxidoreductase (EC 1.1.1.100), no gene assigned.
- H+ + NADPH + 3-Oxooctodecanoyl-ACP ⇌ NADP + 3-Hydroxyoctodecanoyl-ACP in the cytosol. 3-Hydroxyoctodecanoyl-ACP:NADP+ oxidoreductase (EC 1.1.1.100), no gene assigned.
- H+ + NADH + trans-2,3-Dehydroacyl-[acyl-carrier protein] → NAD + Acyl-[acyl-carrier protein] in the cytosol. acyl-[acyl-carrier-protein]:NAD+ oxidoreductase (EC 1.3.1.9), encoded by CP022479_1_2161.
- H+ + NADPH + trans-2,3-Dehydroacyl-[acyl-carrier protein] → NADP + Acyl-[acyl-carrier protein] in the cytosol. Acyl-[acyl-carrier protein]:NADP+ oxidoreductase (A-specific) (EC 1.3.1.10, 1.3.1.104, 1.3.1.39), encoded by CP022479_1_2161.
- R-3-hydroxypalmitoyl-acyl-carrierprotein- ⇌ H2O + 2-Hexadecenoyl-[acyl-carrier protein] in the cytosol. (3R)-3-Hydroxypalmitoyl-[acyl-carrier protein] hydro-lyase (EC 4.2.1.59), no gene assigned.
- H+ + NADH + (2E)-Octadecenoyl-[acp] → NAD + Stearoyl-[acyl-carrier protein] in the cytosol. rxn07579 (EC 1.3.1.9), encoded by CP022479_1_2161.
- H2O + Stearoyl-[acyl-carrier protein] → H+ + ACP + ocdca in the cytosol. RXN-9548 (EC 3.1.2.14), no gene assigned.
- H+ + NADPH + 3-oxo-cis-dodec-5-enoyl-[acyl-carrier protein] ⇌ NADP + (R)-3-hydroxy-cis-dodec-5-enoyl-[acyl-carrier protein] in the cytosol. 3-oxoacyl-[acyl-carrier-protein] reductase (n-C12:1) (EC 1.1.1.100), no gene assigned.
- (R)-3-hydroxy-cis-dodec-5-enoyl-[acyl-carrier protein] → H2O + trans-3-cis-5-dodecenoyl-[acyl-carrier protein] in the cytosol. 3-hydroxyacyl-[acyl-carrier-protein] dehydratase (n-C12:1) (EC 4.2.1.59), no gene assigned.
- H+ + NADH + trans-3-cis-5-dodecenoyl-[acyl-carrier protein] ⇌ NAD + cis-dodec-5-enoyl-[acyl-carrier protein] in the cytosol. enoyl-[acyl-carrier-protein] reductase (NADH) (n-C12:1) (EC 1.3.1.9), encoded by CP022479_1_2161.
- H+ + NADPH + trans-3-cis-5-dodecenoyl-[acyl-carrier protein] ⇌ NADP + cis-dodec-5-enoyl-[acyl-carrier protein] in the cytosol. enoyl-[acyl-carrier-protein] reductase (NADPH) (n-C12:1) (EC 1.3.1.10, 1.3.1.104, 1.3.1.39), encoded by CP022479_1_2161.
- H+ + NADPH + 3-oxo-cis-myristol-7-eoyl-[acyl-carrier protein] ⇌ NADP + (R)-3-hydroxy-cis-myristol-7-eoyl-[acyl-carrier protein] in the cytosol. 3-oxoacyl-[acyl-carrier-protein] reductase (n-C14:1) (EC 1.1.1.100), no gene assigned.
- (R)-3-hydroxy-cis-myristol-7-eoyl-[acyl-carrier protein] → H2O + trans-3-cis-7-myristoleoyl-[acyl-carrier protein] in the cytosol. 3-hydroxyacyl-[acyl-carrier-protein] dehydratase (n-C14:1) (EC 4.2.1.59), no gene assigned.
- H+ + NADH + trans-3-cis-7-myristoleoyl-[acyl-carrier protein] ⇌ NAD + Tetradecenoyl-ACP in the cytosol. enoyl-[acyl-carrier-protein] reductase (NADH) (n-C14:1) (EC 1.3.1.9), encoded by CP022479_1_2161.
- H+ + NADPH + trans-3-cis-7-myristoleoyl-[acyl-carrier protein] ⇌ NADP + Tetradecenoyl-ACP in the cytosol. enoyl-[acyl-carrier-protein] reductase (NADPH) (n-C14:1) (EC 1.3.1.10, 1.3.1.104, 1.3.1.39), encoded by CP022479_1_2161.
- H+ + NADPH + 3-oxo-cis-palm-9-eoyl-[acyl-carrier protein] ⇌ NADP + (R)-3-hydroxy-cis-palm-9-eoyl-[acyl-carrier protein] in the cytosol. 3-oxoacyl-[acyl-carrier-protein] reductase (n-C16:1) (EC 1.1.1.100), no gene assigned.
- (R)-3-hydroxy-cis-palm-9-eoyl-[acyl-carrier protein] → H2O + trans-3-cis-9-palmitoleoyl-[acyl-carrier protein] in the cytosol. 3-hydroxyacyl-[acyl-carrier-protein] dehydratase (n-C16:1) (EC 4.2.1.59), no gene assigned.
- H+ + NADH + trans-3-cis-9-palmitoleoyl-[acyl-carrier protein] ⇌ NAD + Hexadecenoyl-ACP in the cytosol. enoyl-[acyl-carrier-protein] reductase (NADH) (n-C16:1) (EC 1.3.1.9), encoded by CP022479_1_2161.
- H+ + NADPH + trans-3-cis-9-palmitoleoyl-[acyl-carrier protein] ⇌ NADP + Hexadecenoyl-ACP in the cytosol. enoyl-[acyl-carrier-protein] reductase (NADPH) (n-C16:1) (EC 1.3.1.10, 1.3.1.104, 1.3.1.39), encoded by CP022479_1_2161.
- H+ + NADPH + 3-Oxooctadecanoyl-[acyl-carrier protein] ⇌ NADP + R-3-Hydroxyoctadecanoyl-acyl-carrierprotein- in the cytosol. 3-oxoacyl-[acyl-carrier-protein] reductase (n-C18:0) (EC 1.1.1.100), no gene assigned.
- R-3-Hydroxyoctadecanoyl-acyl-carrierprotein- → H2O + trans-octadec-2-enoyl-[acyl-carrier protein] in the cytosol. 3-hydroxyacyl-[acyl-carrier-protein] dehydratase (n-C18:0) (EC 4.2.1.59), no gene assigned.
- H+ + NADPH + 3-oxo-cis-vacc-11-enoyl-[acyl-carrier protein] ⇌ NADP + (R)-3-hydroxy-cis-vacc-11-enoyl-[acyl-carrier protein] in the cytosol. 3-oxoacyl-[acyl-carrier-protein] reductase (n-C18:1) (EC 1.1.1.100), no gene assigned.
- (R)-3-hydroxy-cis-vacc-11-enoyl-[acyl-carrier protein] → H2O + trans-3-cis-11-vacceoyl-[acyl-carrier protein] in the cytosol. 3-hydroxyacyl-[acyl-carrier-protein] dehydratase (n-C18:1) (EC 4.2.1.59), no gene assigned.
- H+ + NADH + trans-3-cis-11-vacceoyl-[acyl-carrier protein] ⇌ NAD + Octadecenoyl-ACP in the cytosol. enoyl-[acyl-carrier-protein] reductase (NADH) (n-C18:1) (EC 1.3.1.9), encoded by CP022479_1_2161.
- H+ + NADPH + trans-3-cis-11-vacceoyl-[acyl-carrier protein] ⇌ NADP + Octadecenoyl-ACP in the cytosol. enoyl-[acyl-carrier-protein] reductase (NADPH) (n-C18:1) (EC 1.3.1.10, 1.3.1.104, 1.3.1.39), encoded by CP022479_1_2161.
- H2O + Octadecanoyl-ACP → H+ + ACP + ocdca in the cytosol. fatty-acyl-ACP hydrolase (EC 3.1.2.14), no gene assigned.